Glycine, serine and threonine metabolism - Shigella flexneri Shi06HN006 (serotype Yv)
KEGG pathway sfs00260
Organism: Shigella flexneri Shi06HN006 (serotype Yv) (Prokaryotes > Bacteria > Enterobacteria > Shigella)
Genes are placed on KEGG's reference pathway by orthology. The organism may not use every step.
Class: Metabolism > Amino acid metabolism

[Threonine biosynthesis, aspartate => homoserine => threonine (module M00018, complete in this genome)]
(1) L-Aspartate => 4-Phospho-L-aspartate. ATP + L-Aspartate <=> ADP + 4-Phospho-L-aspartate (R00480, EC 2.7.2.4). Catalysed by aspartate kinase: SFyv_6071; bifunctional aspartokinase / homoserine dehydrogenase 1: SFyv_0002; bifunctional aspartokinase / homoserine dehydrogenase 2: SFyv_5810.
(2) 4-Phospho-L-aspartate => L-Aspartate 4-semialdehyde. L-Aspartate 4-semialdehyde + Orthophosphate + NADP+ <=> 4-Phospho-L-aspartate + NADPH + H+ (R02291, EC 1.2.1.11). Catalysed by aspartate-semialdehyde dehydrogenase: SFyv_4989.
(3) L-Aspartate 4-semialdehyde <=> L-Homoserine. L-Homoserine + NAD+ <=> L-Aspartate 4-semialdehyde + NADH + H+ (R01773, EC 1.1.1.3). Catalysed by bifunctional aspartokinase / homoserine dehydrogenase 1: SFyv_0002; bifunctional aspartokinase / homoserine dehydrogenase 2: SFyv_5810. Alternatively: L-Homoserine + NADP+ <=> L-Aspartate 4-semialdehyde + NADPH + H+ (R01775, EC 1.1.1.3). Catalysed by bifunctional aspartokinase / homoserine dehydrogenase 1: SFyv_0002; bifunctional aspartokinase / homoserine dehydrogenase 2: SFyv_5810.
(4) L-Homoserine => O-Phospho-L-homoserine. ATP + L-Homoserine <=> ADP + O-Phospho-L-homoserine (R01771, EC 2.7.1.39). Catalysed by homoserine kinase: SFyv_0003.
(5) O-Phospho-L-homoserine => L-Threonine. O-Phospho-L-homoserine + H2O <=> L-Threonine + Orthophosphate (R01466, EC 4.2.3.1). Catalysed by threonine synthase: SFyv_0005.

[Serine biosynthesis, glycerate-3P => serine (module M00020, complete in this genome)]
(1) 3-Phospho-D-glycerate <=> 3-Phosphonooxypyruvate. 3-Phospho-D-glycerate + NAD+ <=> 3-Phosphonooxypyruvate + NADH + H+ (R01513, EC 1.1.1.95). Catalysed by D-3-phosphoglycerate dehydrogenase / 2-oxoglutarate reductase: SFyv_4204.
(2) 3-Phosphonooxypyruvate <=> O-Phospho-L-serine. O-Phospho-L-serine + 2-Oxoglutarate <=> 3-Phosphonooxypyruvate + L-Glutamate (R04173, EC 2.6.1.52). Catalysed by phosphoserine aminotransferase: SFyv_1272.
(3) O-Phospho-L-serine => L-Serine. O-Phospho-L-serine + H2O <=> L-Serine + Orthophosphate (R00582, EC 3.1.3.3). Catalysed by phosphoserine phosphatase: SFyv_6417.

[Glycine cleavage system (module M00621, complete in this genome)]
(1) Glycine + Lipoylprotein <=> [Protein]-S8-aminomethyldihydrolipoyllysine + CO2 (R03425, EC 1.4.4.2). Catalysed by glycine cleavage system P protein (glycine dehydrogenase): SFyv_4192.
(2) [Protein]-S8-aminomethyldihydrolipoyllysine + Tetrahydrofolate <=> Dihydrolipoylprotein + 5,10-Methylenetetrahydrofolate + Ammonia (R04125, EC 2.1.2.10). Catalysed by glycine cleavage system T protein (aminomethyltransferase): SFyv_4196.
(3) Dihydrolipoylprotein => Lipoylprotein. Dihydrolipoylprotein + NAD+ <=> Lipoylprotein + NADH + H+ (R03815, EC 1.8.1.4). Catalysed by dihydrolipoyl dehydrogenase: SFyv_0147.
(4) From the substrate of step 2: Glycine + Tetrahydrofolate => Ammonia + 5,10-Methylenetetrahydrofolate. Glycine + Tetrahydrofolate + NAD+ <=> 5,10-Methylenetetrahydrofolate + Ammonia + CO2 + NADH + H+ (R01221, EC 1.4.1.27). Catalysed by glycine cleavage system P protein (glycine dehydrogenase): SFyv_4192; dihydrolipoyl dehydrogenase: SFyv_0147; glycine cleavage system T protein (aminomethyltransferase): SFyv_4196; glycine cleavage system H protein: SFyv_4193.

[Further reactions]
* Glycine <=> L-Serine. 5,10-Methylenetetrahydrofolate + Glycine + H2O <=> Tetrahydrofolate + L-Serine (R00945, EC 2.1.2.1). Catalysed by glycine hydroxymethyltransferase: SFyv_3766.
* L-Serine => Pyruvate. L-Serine <=> Pyruvate + Ammonia (R00220, EC 4.3.1.17, 4.3.1.19). Catalysed by L-serine dehydratase: SFyv_2077, SFyv_4077, SFyv_4576; threonine dehydratase: SFyv_4583, SFyv_5562.
* L-Threonine <=> Glycine. L-Threonine <=> Glycine + Acetaldehyde (R00751, EC 4.1.2.48). Catalysed by threonine aldolase: SFyv_1158.
* Glycine <=> L-2-Amino-3-oxobutanoic acid. Acetyl-CoA + Glycine <=> CoA + L-2-Amino-3-oxobutanoic acid (R00371, EC 2.3.1.29). Catalysed by glycine C-acetyltransferase: SFyv_5292.
* Glycine <=> L-Allothreonine. L-Allothreonine <=> Glycine + Acetaldehyde (R06171, EC 4.1.2.48). Catalysed by threonine aldolase: SFyv_1158.
* L-Allothreonine => L-2-Amino-3-oxobutanoic acid. L-Allothreonine + NADP+ <=> L-2-Amino-3-oxobutanoic acid + NADPH + H+ (R10851, EC 1.1.1.381). Catalysed by 3-hydroxy acid dehydrogenase / malonic semialdehyde reductase: SFyv_2286.
* L-Threonine => 2-Oxobutanoate. L-Threonine <=> 2-Oxobutanoate + Ammonia (R00996, EC 4.3.1.19). Catalysed by threonine dehydratase: SFyv_4583, SFyv_5562.
* L-Threonine => L-2-Amino-3-oxobutanoic acid. L-Threonine + NAD+ <=> L-2-Amino-3-oxobutanoic acid + NADH + H+ (R01465, EC 1.1.1.103). Catalysed by threonine 3-dehydrogenase: SFyv_5290.
* L-Serine <=> D-Serine (R00589, EC 5.1.1.10). Catalysed by amino-acid racemase: SFyv_4136.
* D-Serine <=> Pyruvate. D-Serine <=> Pyruvate + Ammonia (R00221, EC 4.3.1.18). Catalysed by D-serine dehydratase: SFyv_3527.
* L-Serine => Phosphatidylserine. CDP-diacylglycerol + L-Serine <=> CMP + Phosphatidylserine (R01800, EC 2.7.8.8). Catalysed by CDP-diacylglycerol---serine O-phosphatidyltransferase: SFyv_3836.
* L-Serine => L-Tryptophan. L-Serine + Indoleglycerol phosphate <=> L-Tryptophan + D-Glyceraldehyde 3-phosphate + H2O (R02722, EC 4.2.1.20). Catalysed by tryptophan synthase alpha chain: SFyv_1873; tryptophan synthase beta chain: SFyv_1874.
* D-Glycerate <=> Hydroxypyruvate. D-Glycerate + NAD+ <=> Hydroxypyruvate + NADH + H+ (R01388, EC 1.1.1.81). Catalysed by glyoxylate/hydroxypyruvate/2-ketogluconate reductase: SFyv_5183; glyoxylate/hydroxypyruvate reductase: SFyv_1531.
* D-Glycerate <=> Hydroxypyruvate. D-Glycerate + NADP+ <=> Hydroxypyruvate + NADPH + H+ (R01392, EC 1.1.1.79, 1.1.1.81). Catalysed by glyoxylate/hydroxypyruvate/2-ketogluconate reductase: SFyv_5183; glyoxylate/hydroxypyruvate reductase: SFyv_1531.
* D-Glycerate => 2-Phospho-D-glycerate. D-Glycerate + ATP <=> 2-Phospho-D-glycerate + ADP (R08572, EC 2.7.1.165). Catalysed by glycerate 2-kinase: SFyv_4587.
* 2-Phospho-D-glycerate <=> 3-Phospho-D-glycerate (R01518, EC 5.4.2.11, 5.4.2.12). Catalysed by 2,3-bisphosphoglycerate-dependent phosphoglycerate mutase: SFyv_0766; 2,3-bisphosphoglycerate-independent phosphoglycerate mutase: SFyv_5280; 2,3-bisphosphoglycerate-dependent phosphoglycerate mutase: SFyv_6427.

[Modules complete in this genome]
* Serine biosynthesis, glycerate-3P => serine (M00020)
* Threonine biosynthesis, aspartate => homoserine => threonine (M00018)
* Glycine cleavage system (M00621)
